Pathway: Sulfur cycle - Sphingobacterium multivorum
KEGG pathway smui01320
Organism: Sphingobacterium multivorum (Prokaryotes > Bacteria > Bacteroidota > Sphingobacterium)
Projected from a reference pathway through KEGG orthologs, so not all of it need apply to this organism.
Class: Pathway map

Assimilatory sulfate reduction, sulfate => H2S (module M00176, partly present)
1) Sulfate => Adenylyl sulfate. ATP + Sulfate <=> Diphosphate + Adenylyl sulfate (R00529, EC 2.7.7.4). Catalysed by sulfate adenylyltransferase subunit 1: I6J00_03480; sulfate adenylyltransferase subunit 2: cysD (I6J00_03485).
2) Adenylyl sulfate => 3'-Phosphoadenylyl sulfate. Reaction R00509. No gene is listed for this step.
3) 3'-Phosphoadenylyl sulfate => Sulfite. Thioredoxin + 3'-Phosphoadenylyl sulfate <=> Thioredoxin disulfide + Sulfite + Adenosine 3',5'-bisphosphate (R02021, EC 1.8.4.8). Catalysed by phosphoadenosine phosphosulfate reductase: I6J00_03490.
4) Sulfite => Hydrogen sulfide. Hydrogen sulfide + 3 NADP+ + 3 H2O <=> Sulfite + 3 NADPH + 3 H+ (R00858, EC 1.8.1.2). Catalysed by sulfite reductase (NADPH) flavoprotein alpha-component: I6J00_08785. Alternatively: Hydrogen sulfide + 6 Oxidized ferredoxin + 3 H2O <=> Sulfite + 6 Reduced ferredoxin + 6 H+ (R00859, EC 1.8.7.1). Catalysed by sulfite reductase (ferredoxin): I6J00_03505.

Further reactions
  Thiosulfate => Tetrathionate. 2 Thiosulfate + 2 Ferricytochrome c <=> Tetrathionate + 2 Ferrocytochrome c (R00029, EC 1.8.2.2). Catalysed by thiosulfate dehydrogenase: I6J00_21005.
  Hydrogen sulfide => L-Cysteine. O-Acetyl-L-serine + Hydrogen sulfide <=> L-Cysteine + Acetate (R00897, EC 2.5.1.47). Catalysed by cysteine synthase: I6J00_00505.

Modules complete in this genome
  Cysteine biosynthesis, serine => cysteine (M00021)
